Pantothenate and CoA biosynthesis in Peptostreptococcus anaerobius (metagenomic species pangenome msp_0935)
Subsystem of Gut microbiome atlas model msp_0935, a genome-scale metabolic model of Peptostreptococcus anaerobius (metagenomic species pangenome msp_0935). It holds 11 reactions.
The model file names no subsystems; reactions are grouped by the subsystem or pathway that their identifiers have in BiGG, VMH, KEGG or MetaCyc, so a group may be only a fragment of its pathway.

1. 5,10-Methylenetetrahydrofolate:3-methyl-2-oxobutanoate (rxn00912), EC 2.1.2.11
   H2O + 3-Methyl-2-oxobutanoate + 5-10-Methylenetetrahydrofolate <=> Tetrahydrofolate + 2-Dehydropantoate  (cytosol)

2. (R)-Pantoate:NADP+ 2-oxidoreductase (rxn01790), EC 1.1.1.169
   NADPH + H+ + 2-Dehydropantoate => NADP + Pantoate  (cytosol)

3. ATP:pantothenate 4'-phosphotransferase (rxn02128), EC 2.7.1.33, 2.7.1.34
   ATP + Pantetheine => ADP + Phosphopantetheine  (cytosol)

4. ATP:pantetheine-4'-phosphate adenylyltransferase (rxn02175), EC 2.7.7.3
   ATP + Phosphopantetheine <=> PPi + Dephospho-CoA  (cytosol)

5. ATP:dephospho-CoA 3'-phosphotransferase (rxn00100), EC 2.7.1.24
   ATP + Dephospho-CoA => ADP + CoA  (cytosol)

6. Dephospho-CoA nucleotidohydrolase (rxn02176), EC 3.6.1.9
   H2O + Dephospho-CoA => AMP + Phosphopantetheine  (cytosol)

7. ATP:pantothenate 4'-phosphotransferase (rxn03047), EC 2.7.1.33
   ATP + N-Pantothenoylcysteine <=> ADP + (R)-4'-Phosphopantothenoyl-L-cysteine  (cytosol)

8. N-[(R)-4'-Phosphopantothenoyl]-L-cysteine carboxy-lyase (rxn02341), EC 4.1.1.36
   H+ + (R)-4'-Phosphopantothenoyl-L-cysteine => CO2 + Phosphopantetheine  (cytosol)

9. CoA:apo-[acyl-carrier-protein] pantetheinephosphotransferase (rxn06023), EC 2.7.8.7
   CoA + apo-ACP => Adenosine 3-5-bisphosphate + ACP  (cytosol)

10. ATP:pantothenate 4'-phosphotransferase (rxn12510), EC 2.7.1.33
   ATP + PAN => ADP + 4-phosphopantothenate  (cytosol)

11. phosphopantothenate-cysteine ligase (rxn09177), EC 6.3.2.5
   CTP + L-Cysteine + 4-phosphopantothenate => PPi + CMP + (R)-4'-Phosphopantothenoyl-L-cysteine  (cytosol)